One subsystem of CS_bin_14_pep (JianfengLiu1/Biohydrogen_GEMs_iMeta), a genome-scale metabolic model of an organism or community that the file does not name: 11 reactions and 9 genes.
The model file names no subsystems; reactions are grouped by the subsystem or pathway that their identifiers have in BiGG, VMH, KEGG or MetaCyc, so a group may be only a fragment of its pathway.

1. Formimidoyltransferase cyclodeaminase, EC 2.1.2.5, 4.3.1.4
   N-Formimidoyl-L-glutamate + 5,6,7,8-Tetrahydrofolate => 5-Formiminotetrahydrofolate + L-Glutamate  (cytosol)

2. Histidinol-phosphate transaminase, EC 2.6.1.9
   L-Glutamate + 3-(Imidazol-4-yl)-2-oxopropyl phosphate => 2-Oxoglutarate + L-Histidinol phosphate  (cytosol)
   Genes: CS_bin_14_GM000286 or CS_bin_14_GM000646

3. Histidinol-phosphatase, EC 3.1.3.15
   H2O + L-Histidinol phosphate => L-Histidinol + Phosphate  (cytosol)
   Genes: CS_bin_14_GM001041

4. Histidinol dehydrogenase, cytosol, EC 1.1.1.23
   H2O + L-Histidinol + 2 NAD+ => 3 H+ + L-Histidine + 2 NADH  (cytosol)

5. Phosphoribosylpyrophosphate synthetase, EC 2.7.6.1
   ATP + Alpha-D-Ribose 5-phosphate <=> AMP + H+ + 5-Phospho-alpha-D-ribose 1-diphosphate  (cytosol)
   Genes: CS_bin_14_GM000835

6. ATP phosphoribosyltransferase, EC 2.4.2.17
   ATP + 5-Phospho-alpha-D-ribose 1-diphosphate => Diphosphate + 1-(5-Phosphoribosyl)-ATP  (cytosol)
   Genes: CS_bin_14_GM001056

7. Phosphoribosyl-ATP pyrophosphatase, EC 3.6.1.31
   H2O + 1-(5-Phosphoribosyl)-ATP => H+ + Diphosphate + 1-(5-Phosphoribosyl)-AMP  (cytosol)
   Genes: CS_bin_14_GM000650

8. Phosphoribosyl-AMP cyclohydrolase, EC 3.5.4.19
   H2O + 1-(5-Phosphoribosyl)-AMP => 1-(5-Phosphoribosyl)-5-[(5-phosphoribosylamino)methylideneamino]imidazole-4-carboxamide  (cytosol)
   Genes: CS_bin_14_GM000650

9. 1-(5-phosphoribosyl)-5-[(5-phosphoribosylamino)methylideneamino)imidazole-4-carboxamide isomerase, EC 5.3.1.16
   1-(5-Phosphoribosyl)-5-[(5-phosphoribosylamino)methylideneamino]imidazole-4-carboxamide <=> 5-[(5-phospho-1-deoxyribulos-1-ylamino)methylideneamino]-1-(5-phosphoribosyl)imidazole-4-carboxamide  (cytosol)
   Genes: CS_bin_14_GM000648

10. Imidazole-glycerol-3-phosphate synthase, EC 2.4.2.-, 4.1.3.-
   L-Glutamine + 5-[(5-phospho-1-deoxyribulos-1-ylamino)methylideneamino]-1-(5-phosphoribosyl)imidazole-4-carboxamide => 5-Amino-1-(5-Phospho-D-ribosyl)imidazole-4-carboxamide + D-erythro-1-(Imidazol-4-yl)glycerol 3-phosphate + L-Glutamate + H+  (cytosol)
   Genes: CS_bin_14_GM000649

11. Imidazoleglycerol-phosphate dehydratase, EC 4.2.1.19
   D-erythro-1-(Imidazol-4-yl)glycerol 3-phosphate => H2O + 3-(Imidazol-4-yl)-2-oxopropyl phosphate  (cytosol)
   Genes: CS_bin_14_GM000647

Subsystem: Histidine metabolism